Organism: Bos taurus
Category: Metabolic
Propagated by homology from PW035086

Description:
A triglyceride (TG, triacylglycerol, TAG, or triacylglyceride) is an ester derived from glycerol and three fatty acids. Triglycerides are the main constituents of body fat in humans and other animals, as well as vegetable fat. They are also present in the blood to enable the bidirectional transference of adipose fat and blood glucose from the liver, and are a major component of human skin oils (Wikipedia). De novo biosynthesis of triglycerides is also known as the phosphatidic acid pathway, and it is mainly associated with the liver and adipose tissue. All membrane-localized enzymes are coloured dark green in the image. First, dihydroxyacetone phosphate (or glycerone phosphate) from glycolysis is used by the cytosolic enzyme glycerol-3-phosphate dehydrogenase [NAD(+)] to synthesize sn-glycerol 3-phosphate. Second, the mitochondrial outer membrane enzyme glycerol-3-phosphate acyltransferase esterifies an acyl-group to the sn-1 position of sn-glycerol 3-phosphate to form 1-acyl-sn-glycerol 3-phosphate (lysophosphatidic acid or LPA). The next three steps are localized to the endoplasmic reticulum membrane. The enzyme 1-acyl-sn-glycerol-3-phosphate acyltransferase converts LPA into phosphatidic acid (1,2-diacyl-sn-glycerol 3-phosphate) by esterifying an acyl-group to the sn-2 position of the glycerol backbone. Next, magnesium-dependent phosphatidate phosphatase catalyzes the conversion of phosphatidic acid into diacylglycerol. Last, the enzyme diacylglycerol O-acyltransferase synthesizes triacylglycerol from diacylglycerol and a fatty acyl-CoA.

Reactions and transport:
1. NADH + Dihydroxyacetone phosphate + Hydrogen Ion => NAD + Glycerol 3-phosphate; catalyst: Glycerol-3-phosphate dehydrogenase [NAD(+)], cytoplasmic (GPD1)
2. Eicosanoyl-CoA + Glycerol 3-phosphate => Coenzyme A + LPA(20:0/0:0); catalyst: Dihydroxyacetone phosphate acyltransferase (GNPAT)
3. Transport: LPA(20:0/0:0) [Mitochondrial Outer Membrane] => LPA(20:0/0:0) [Endoplasmic Reticulum Membrane]
4. LPA(20:0/0:0) + Isopentadecanoyl-CoA => Coenzyme A + PA(20:0/i-15:0); catalyst: 1-acyl-sn-glycerol-3-phosphate acyltransferase alpha (AGPAT1)
5. Water + PA(20:0/i-15:0) => DG(20:0/i-15:0/0:0) + Phosphate; catalyst: Lipin 1 (LPIN1)
6. DG(20:0/i-15:0/0:0) + Isodocosanoyl-CoA => Coenzyme A + TG(20:0/i-15:0/i-22:0); catalyst: Diacylglycerol O-acyltransferase 1 (DGAT1)

Linked pathways:
Glycolysis via Dihydroxyacetone phosphate

Proteins:
Glycerol-3-phosphate dehydrogenase [NAD(+)], cytoplasmic (GPD1, Q5EA88); Dihydroxyacetone phosphate acyltransferase (GNPAT, A4IF87); Lipin 1 (LPIN1, E1BPE8); Diacylglycerol O-acyltransferase 1 (DGAT1, Q8MK44); 1-acyl-sn-glycerol-3-phosphate acyltransferase alpha (AGPAT1, Q95JH2)

Metabolites:
Coenzyme A; DG(20:0/i-15:0/0:0); Dihydroxyacetone phosphate; Eicosanoyl-CoA; Glycerol 3-phosphate; Hydrogen Ion; Isodocosanoyl-CoA; Isopentadecanoyl-CoA; LPA(20:0/0:0); NAD; NADH; PA(20:0/i-15:0); Phosphate; TG(20:0/i-15:0/i-22:0); Water

References:
PMID 8944226

Pathway: De Novo Triacylglycerol Biosynthesis TG(20:0/i-15:0/i-22:0) (SMP0109398, PW110441)